Vitamin B6 metabolism in Bifidobacterium longum infantis 157F-NC
Subsystem of AGORA 1.03 Bifidobacterium longum infantis 157F-NC, a genome-scale metabolic model of Bifidobacterium longum infantis 157F-NC. It holds 8 reactions and 6 genes.

1. 4-hydroxythreonine-4-phosphate dehydrogenase
   2-Amino-3-oxo-4-phosphonooxybutyrate + H+ -> 3-Amino-2-oxopropyl phosphate + CO2  (cytosol)

2. Erythrose 4-phosphate dehydrogenase, EC 1.2.1.72
   D-Erythrose 4-phosphate + H2O + NAD+ <-> 4-Phospho-D-erythronate + 2 H+ + NADH  (cytosol)
   Genes: 565040.3.peg.1312

3. Pyridoxine biosynthesis glutamine amidotransferase
   Glyceraldehyde 3-phosphate + L-glutamine + D-ribulose 5-phosphate(2-) -> L-glutamate(1-) + 3 H2O + H+ + phosphate + Pyridoxal 5-phosphate  (cytosol)
   Genes: 565040.3.peg.498 and 565040.3.peg.499

4. O-Phospho-4-hydroxy-L-threonine:2-oxoglutarate aminotransferase, EC 2.6.1.52
   L-glutamate(1-) + 2-Oxo-3-hydroxy-4-phosphobutanoate <-> 2-Oxoglutarate + O-Phospho-4-hydroxy-L-threonine  (cytosol)
   Genes: 565040.3.peg.1711

5. 4-Hydroxy-L-threonine synthase, EC 4.2.3, 4.2.3.1
   H2O + O-Phospho-4-hydroxy-L-threonine -> 4-Hydroxy-L-threonine + phosphate  (cytosol)
   Genes: 565040.3.peg.620

6. Pyridoxamine Kinase, EC 2.7.1.35
   ATP + Pyridoxamine -> ADP + H+ + Pyridoxamine 5-phosphate  (cytosol)
   Genes: 565040.3.peg.734

7. Pyridoxal Kinase, EC 2.7.1.35
   ATP + Pyridoxal -> ADP + H+ + Pyridoxal 5-phosphate  (cytosol)
   Genes: 565040.3.peg.734

8. Pyridoxine Kinase, EC 2.7.1.35
   ATP + Pyridoxine -> ADP + H+ + Pyridoxine 5-phosphate  (cytosol)
   Genes: 565040.3.peg.734

Genes: 565040.3.peg.620, 565040.3.peg.1312, 565040.3.peg.1711, 565040.3.peg.498, 565040.3.peg.499, 565040.3.peg.734